A KEGG organism pathway
Organism: Coxiella burnetii CbuG_Q212 (Prokaryotes > Bacteria > other Gammaproteobacteria > Coxiella)
Derived from the reference map by orthology, which does not show that the pathway is active here.

Genes
* CbuG_1947: 5-formyltetrahydrofolate cyclo-ligase [K01934; EC 6.3.3.2]
* folA (CbuG_2001): dihydrofolate reductase [K00287; EC 1.5.1.3]
* glyA (CbuG_0597): serine hydroxymethyltransferase [K00600; EC 2.1.2.1]
* thyA (CbuG_0464): thymidylate synthase [K00560; EC 2.1.1.45]

Name of this pathway: Folate transport and metabolism - Coxiella burnetii CbuG_Q212
KEGG pathway cbg04981
Class: Organismal Systems > Digestive system
